262727.7 (emmamglass/PATHGENN): Pantothenate and CoA biosynthesis
Organism: Haemophilus influenzae R2846
13 reactions and 12 genes.
The model file names no subsystems; reactions are grouped by the subsystem or pathway that their identifiers have in BiGG, VMH, KEGG or MetaCyc, so a group may be only a fragment of its pathway.
The model names genes by KEGG entries, such as hie:R2846_1589. These are probably homologs, not this organism's own genes.

reaction | equation | compartment | EC | gene rule | PMID
rxn33164_c: Acetolactate Synthase | 2 Pyruvate + H+ → ALCTT + CO2 | cytosol | 2.2.1.6 | hie:R2846_1589 or hin:HI1584 or hit:NTHI1468 | -
rxn33637_c: 2,3-Dihydroxy-3-Methylbutanoate:Nadp+ Oxidoreductase (Isomerizing) | NADPH + H+ + ALCTT ⇌ 2,3-Dihydroxy-isovalerate + NADP | cytosol | 1.1.1.86 | hin:HI0682 | -
rxn32553_c: 2,3-Dihydroxy-3-methylbutanoate hydro-lyase | 2,3-Dihydroxy-isovalerate → H2O + 3-Methyl-2-oxobutanoate | cytosol | 4.2.1.9 | hie:R2846_1588 | -
rxn06023_c: CoA:apo-[acyl-carrier-protein] pantetheinephosphotransferase | apo-ACP + CoA ⇌ Adenosine 3-5-bisphosphate + ACP | cytosol | 2.7.8.-, 2.7.8.7 | hie:R2846_0485 | -
rxn02128_c: ATP:pantothenate 4'-phosphotransferase | Pantetheine + ATP ⇌ Phosphopantetheine + ADP + H+ | cytosol | 2.7.1.33, 2.7.1.34 | hit:NTHI0713 | -
rxn02176_c: Dephospho-CoA nucleotidohydrolase | H2O + Dephospho-CoA ⇌ AMP + 2 H+ + Phosphopantetheine | cytosol | 3.6.1.9 | hie:R2846_0119 | -
rxn32643_c: Pantetheine-Phosphate Adenylyltransferase | ATP + Phosphopantetheine → PPi + Dephospho-CoA | cytosol | 2.7.7.3 | hie:R2846_1684 | -
rxn33067_c: Dephospho-Coa Kinase | Dephospho-CoA + ATP → ADP + CoA + H+ | cytosol | 2.7.1.24 | apag:EIA51_08545 or hic:NTHIC486_00091 | -
rxn03047_c: ATP:pantothenate 4'-phosphotransferase | N-Pantothenoylcysteine + ATP ⇌ ADP + H+ + (R)-4'-Phosphopantothenoyl-L-cysteine | cytosol | 2.7.1.33 | hit:NTHI0713 | -
rxn02341_c: N-[(R)-4'-Phosphopantothenoyl]-L-cysteine carboxy-lyase | (R)-4'-Phosphopantothenoyl-L-cysteine + H+ → Phosphopantetheine + CO2 | cytosol | 4.1.1.36 | hie:R2846_1356 | -
R03018_c: ATP:pantothenate 4-phosphotransferase | PAN [extracellular] + H2O [cytosol] + ATP [cytosol] → ADP [cytosol] + Phosphate [cytosol] + H+ [cytosol] + PAN [cytosol] | several | - | - | -
rxn12510_c: ATP:pantothenate 4'-phosphotransferase | PAN + ATP ⇌ ADP + H+ + 4-phosphopantothenate | cytosol | 2.7.1.33 | hit:NTHI0713 | -
rxn09177_c: (R)-4'-Phosphopantothenate:L-Cysteine Ligase | 4-phosphopantothenate + CTP + L-Cysteine → PPi + CMP + 2 H+ + (R)-4'-Phosphopantothenoyl-L-cysteine | cytosol | 6.3.2.5 | hie:R2846_1356 | -

Genes: hie:R2846_1589, hin:HI1584, hit:NTHI1468, apag:EIA51_08545, hic:NTHIC486_00091, hin:HI0682, hie:R2846_0485, hie:R2846_1588, hie:R2846_1356, hie:R2846_0119, hit:NTHI0713, hie:R2846_1684